# Metabolic pathways - Parasphingopyxis algicola (part 1 of 7)
KEGG pathway palg01100
Organism: Parasphingopyxis algicola (Prokaryotes > Bacteria > Alphaproteobacteria > Parasphingopyxis)
Projected from a reference pathway through KEGG orthologs, so not all of it need apply to this organism.
Class: Pathway map

## Fatty acid biosynthesis, elongation (module M00083, complete in this genome)
1) Acetyl-[acyl-carrier protein] + Malonyl-[acyl-carrier protein] <=> Acetoacetyl-[acp]. Acetyl-[acyl-carrier protein] + Malonyl-[acyl-carrier protein] <=> Acetoacetyl-[acp] + CO2 + Acyl-carrier protein (R04355, EC 2.3.1.179). Catalysed by 3-oxoacyl-[acyl-carrier-protein] synthase II: fabF (HFP57_01360).
2) Acetoacetyl-[acp] <=> (3R)-3-Hydroxybutanoyl-[acyl-carrier protein]. (3R)-3-Hydroxybutanoyl-[acyl-carrier protein] + NADP+ <=> Acetoacetyl-[acp] + NADPH + H+ (R04533, EC 1.1.1.100). Catalysed by 3-oxoacyl-[acyl-carrier protein] reductase: fabG (HFP57_01350), HFP57_03755, HFP57_08930, HFP57_10465, HFP57_16170.
3) (3R)-3-Hydroxybutanoyl-[acyl-carrier protein] <=> But-2-enoyl-[acyl-carrier protein]. (3R)-3-Hydroxybutanoyl-[acyl-carrier protein] <=> But-2-enoyl-[acyl-carrier protein] + H2O (R04428, EC 4.2.1.59). Catalysed by 3-hydroxyacyl-[acyl-carrier-protein] dehydratase: fabZ (HFP57_03340).
4) But-2-enoyl-[acyl-carrier protein] <=> Butyryl-[acp]. Butyryl-[acp] + NAD+ <=> But-2-enoyl-[acyl-carrier protein] + NADH + H+ (R04429, EC 1.3.1.9). Catalysed by enoyl-[acyl-carrier protein] reductase I: fabI (HFP57_08155), fabI (HFP57_16180); enoyl-[acyl-carrier protein] reductase II: HFP57_07930. Alternatively: Butyryl-[acp] + NADP+ <=> But-2-enoyl-[acyl-carrier protein] + NADPH + H+ (R04430, EC 1.3.1.10). Catalysed by enoyl-[acyl-carrier protein] reductase I: fabI.
5) Butyryl-[acp] + Malonyl-[acyl-carrier protein] <=> 3-Oxohexanoyl-[acp]. Butyryl-[acp] + Malonyl-[acyl-carrier protein] <=> 3-Oxohexanoyl-[acp] + CO2 + Acyl-carrier protein (R04952, EC 2.3.1.179). Catalysed by 3-oxoacyl-[acyl-carrier-protein] synthase II: fabF.
6) 3-Oxohexanoyl-[acp] <=> (3R)-3-Hydroxyhexanoyl-[acyl-carrier protein]. (3R)-3-Hydroxyhexanoyl-[acyl-carrier protein] + NADP+ <=> 3-Oxohexanoyl-[acp] + NADPH + H+ (R04953, EC 1.1.1.100). Catalysed by 3-oxoacyl-[acyl-carrier protein] reductase: fabG, HFP57_03755, HFP57_08930, HFP57_10465, HFP57_16170.
7) (3R)-3-Hydroxyhexanoyl-[acyl-carrier protein] <=> trans-Hex-2-enoyl-[acp]. (3R)-3-Hydroxyhexanoyl-[acyl-carrier protein] <=> trans-Hex-2-enoyl-[acp] + H2O (R04954, EC 4.2.1.59). Catalysed by 3-hydroxyacyl-[acyl-carrier-protein] dehydratase: fabZ.
8) trans-Hex-2-enoyl-[acp] <=> Hexanoyl-[acp]. Hexanoyl-[acp] + NAD+ <=> trans-Hex-2-enoyl-[acp] + NADH + H+ (R04955, EC 1.3.1.9). Catalysed by enoyl-[acyl-carrier protein] reductase I: fabI; enoyl-[acyl-carrier protein] reductase II: HFP57_07930. Alternatively: Hexanoyl-[acp] + NADP+ <=> trans-Hex-2-enoyl-[acp] + NADPH + H+ (R04956, EC 1.3.1.10). Catalysed by enoyl-[acyl-carrier protein] reductase I: fabI.
9) Hexanoyl-[acp] + Malonyl-[acyl-carrier protein] <=> 3-Oxooctanoyl-[acp]. Hexanoyl-[acp] + Malonyl-[acyl-carrier protein] <=> 3-Oxooctanoyl-[acp] + CO2 + Acyl-carrier protein (R04957, EC 2.3.1.179). Catalysed by 3-oxoacyl-[acyl-carrier-protein] synthase II: fabF.
10) 3-Oxooctanoyl-[acp] <=> (3R)-3-Hydroxyoctanoyl-[acyl-carrier protein]. (3R)-3-Hydroxyoctanoyl-[acyl-carrier protein] + NADP+ <=> 3-Oxooctanoyl-[acp] + NADPH + H+ (R04536, EC 1.1.1.100). Catalysed by 3-oxoacyl-[acyl-carrier protein] reductase: fabG, HFP57_03755, HFP57_08930, HFP57_10465, HFP57_16170.
11) (3R)-3-Hydroxyoctanoyl-[acyl-carrier protein] <=> trans-Oct-2-enoyl-[acp]. (3R)-3-Hydroxyoctanoyl-[acyl-carrier protein] <=> trans-Oct-2-enoyl-[acp] + H2O (R04537, EC 4.2.1.59). Catalysed by 3-hydroxyacyl-[acyl-carrier-protein] dehydratase: fabZ.
12) trans-Oct-2-enoyl-[acp] <=> Octanoyl-[acp]. Octanoyl-[acp] + NAD+ <=> trans-Oct-2-enoyl-[acp] + NADH + H+ (R04958, EC 1.3.1.9). Catalysed by enoyl-[acyl-carrier protein] reductase I: fabI; enoyl-[acyl-carrier protein] reductase II: HFP57_07930. Alternatively: Octanoyl-[acp] + NADP+ <=> trans-Oct-2-enoyl-[acp] + NADPH + H+ (R04959, EC 1.3.1.10). Catalysed by enoyl-[acyl-carrier protein] reductase I: fabI.
13) Octanoyl-[acp] + Malonyl-[acyl-carrier protein] <=> 3-Oxodecanoyl-[acp]. Octanoyl-[acp] + Malonyl-[acyl-carrier protein] <=> 3-Oxodecanoyl-[acp] + CO2 + Acyl-carrier protein (R04960, EC 2.3.1.179). Catalysed by 3-oxoacyl-[acyl-carrier-protein] synthase II: fabF.
14) 3-Oxodecanoyl-[acp] <=> (3R)-3-Hydroxydecanoyl-[acyl-carrier protein]. (3R)-3-Hydroxydecanoyl-[acyl-carrier protein] + NADP+ <=> 3-Oxodecanoyl-[acp] + NADPH (R04534, EC 1.1.1.100). Catalysed by 3-oxoacyl-[acyl-carrier protein] reductase: fabG, HFP57_03755, HFP57_08930, HFP57_10465, HFP57_16170.
15) (3R)-3-Hydroxydecanoyl-[acyl-carrier protein] <=> trans-Dec-2-enoyl-[acp]. (3R)-3-Hydroxydecanoyl-[acyl-carrier protein] <=> trans-Dec-2-enoyl-[acp] + H2O (R04535, EC 4.2.1.59). Catalysed by 3-hydroxyacyl-[acyl-carrier-protein] dehydratase: fabZ.
16) trans-Dec-2-enoyl-[acp] <=> Decanoyl-[acp]. Decanoyl-[acp] + NAD+ <=> trans-Dec-2-enoyl-[acp] + NADH + H+ (R04961, EC 1.3.1.9). Catalysed by enoyl-[acyl-carrier protein] reductase I: fabI; enoyl-[acyl-carrier protein] reductase II: HFP57_07930. Alternatively: Decanoyl-[acp] + NADP+ <=> trans-Dec-2-enoyl-[acp] + NADPH + H+ (R04962, EC 1.3.1.10). Catalysed by enoyl-[acyl-carrier protein] reductase I: fabI.
17) Decanoyl-[acp] + Malonyl-[acyl-carrier protein] <=> 3-Oxododecanoyl-[acp]. Decanoyl-[acp] + Malonyl-[acyl-carrier protein] <=> 3-Oxododecanoyl-[acp] + CO2 + Acyl-carrier protein (R04963, EC 2.3.1.179). Catalysed by 3-oxoacyl-[acyl-carrier-protein] synthase II: fabF.
18) 3-Oxododecanoyl-[acp] <=> (3R)-3-Hydroxydodecanoyl-[acyl-carrier protein]. (3R)-3-Hydroxydodecanoyl-[acyl-carrier protein] + NADP+ <=> 3-Oxododecanoyl-[acp] + NADPH + H+ (R04964, EC 1.1.1.100). Catalysed by 3-oxoacyl-[acyl-carrier protein] reductase: fabG, HFP57_03755, HFP57_08930, HFP57_10465, HFP57_16170.
19) (3R)-3-Hydroxydodecanoyl-[acyl-carrier protein] <=> trans-Dodec-2-enoyl-[acp]. (3R)-3-Hydroxydodecanoyl-[acyl-carrier protein] <=> trans-Dodec-2-enoyl-[acp] + H2O (R04965, EC 4.2.1.59). Catalysed by 3-hydroxyacyl-[acyl-carrier-protein] dehydratase: fabZ.
20) trans-Dodec-2-enoyl-[acp] <=> Dodecanoyl-[acyl-carrier protein]. Dodecanoyl-[acyl-carrier protein] + NAD+ <=> trans-Dodec-2-enoyl-[acp] + NADH + H+ (R04724, EC 1.3.1.9). Catalysed by enoyl-[acyl-carrier protein] reductase I: fabI; enoyl-[acyl-carrier protein] reductase II: HFP57_07930. Alternatively: Dodecanoyl-[acyl-carrier protein] + NADP+ <=> trans-Dodec-2-enoyl-[acp] + NADPH + H+ (R04725, EC 1.3.1.10). Catalysed by enoyl-[acyl-carrier protein] reductase I: fabI.
21) Dodecanoyl-[acyl-carrier protein] + Malonyl-[acyl-carrier protein] <=> 3-Oxotetradecanoyl-[acp]. Dodecanoyl-[acyl-carrier protein] + Malonyl-[acyl-carrier protein] <=> 3-Oxotetradecanoyl-[acp] + CO2 + Acyl-carrier protein (R04726, EC 2.3.1.179). Catalysed by 3-oxoacyl-[acyl-carrier-protein] synthase II: fabF.
22) 3-Oxotetradecanoyl-[acp] <=> (3R)-3-Hydroxytetradecanoyl-[acyl-carrier protein]. (3R)-3-Hydroxytetradecanoyl-[acyl-carrier protein] + NADP+ <=> 3-Oxotetradecanoyl-[acp] + NADPH + H+ (R04566, EC 1.1.1.100). Catalysed by 3-oxoacyl-[acyl-carrier protein] reductase: fabG, HFP57_03755, HFP57_08930, HFP57_10465, HFP57_16170.
23) (3R)-3-Hydroxytetradecanoyl-[acyl-carrier protein] <=> trans-Tetradec-2-enoyl-[acp]. (3R)-3-Hydroxytetradecanoyl-[acyl-carrier protein] <=> trans-Tetradec-2-enoyl-[acp] + H2O (R04568, EC 4.2.1.59). Catalysed by 3-hydroxyacyl-[acyl-carrier-protein] dehydratase: fabZ.
24) trans-Tetradec-2-enoyl-[acp] <=> Tetradecanoyl-[acp]. Tetradecanoyl-[acp] + NAD+ <=> trans-Tetradec-2-enoyl-[acp] + NADH + H+ (R04966, EC 1.3.1.9). Catalysed by enoyl-[acyl-carrier protein] reductase I: fabI; enoyl-[acyl-carrier protein] reductase II: HFP57_07930. Alternatively: Tetradecanoyl-[acp] + NADP+ <=> trans-Tetradec-2-enoyl-[acp] + NADPH + H+ (R04967, EC 1.3.1.10). Catalysed by enoyl-[acyl-carrier protein] reductase I: fabI.
25) Tetradecanoyl-[acp] + Malonyl-[acyl-carrier protein] <=> 3-Oxohexadecanoyl-[acp]. Tetradecanoyl-[acp] + Malonyl-[acyl-carrier protein] <=> 3-Oxohexadecanoyl-[acp] + CO2 + Acyl-carrier protein (R04968, EC 2.3.1.179). Catalysed by 3-oxoacyl-[acyl-carrier-protein] synthase II: fabF.
26) 3-Oxohexadecanoyl-[acp] <=> (3R)-3-Hydroxypalmitoyl-[acyl-carrier protein]. (3R)-3-Hydroxypalmitoyl-[acyl-carrier protein] + NADP+ <=> 3-Oxohexadecanoyl-[acp] + NADPH + H+ (R04543, EC 1.1.1.100). Catalysed by 3-oxoacyl-[acyl-carrier protein] reductase: fabG, HFP57_03755, HFP57_08930, HFP57_10465, HFP57_16170.
27) (3R)-3-Hydroxypalmitoyl-[acyl-carrier protein] <=> trans-Hexadec-2-enoyl-[acp]. (3R)-3-Hydroxypalmitoyl-[acyl-carrier protein] <=> trans-Hexadec-2-enoyl-[acp] + H2O (R04544, EC 4.2.1.59). Catalysed by 3-hydroxyacyl-[acyl-carrier-protein] dehydratase: fabZ.
28) trans-Hexadec-2-enoyl-[acp] <=> Hexadecanoyl-[acp]. Hexadecanoyl-[acp] + NAD+ <=> trans-Hexadec-2-enoyl-[acp] + NADH + H+ (R04969, EC 1.3.1.9). Catalysed by enoyl-[acyl-carrier protein] reductase I: fabI; enoyl-[acyl-carrier protein] reductase II: HFP57_07930. Alternatively: Hexadecanoyl-[acp] + NADP+ <=> trans-Hexadec-2-enoyl-[acp] + NADPH + H+ (R04970, EC 1.3.1.10). Catalysed by enoyl-[acyl-carrier protein] reductase I: fabI.

## beta-Oxidation (module M00087, complete in this genome)
1) Palmitoyl-CoA <=> trans-Hexadec-2-enoyl-CoA. Palmitoyl-CoA + FAD <=> trans-Hexadec-2-enoyl-CoA + FADH2 (R01279, EC 1.3.8.7). Catalysed by acyl-CoA dehydrogenase: HFP57_01330, HFP57_07835, HFP57_10315, HFP57_10405, HFP57_10630, HFP57_17395.
2) trans-Hexadec-2-enoyl-CoA <=> (S)-3-Hydroxyhexadecanoyl-CoA. (S)-3-Hydroxyhexadecanoyl-CoA <=> trans-Hexadec-2-enoyl-CoA + H2O (R04738, EC 4.2.1.17). Catalysed by enoyl-CoA hydratase: HFP57_05730.
3) (S)-3-Hydroxyhexadecanoyl-CoA <=> 3-Oxopalmitoyl-CoA. (S)-3-Hydroxyhexadecanoyl-CoA + NAD+ <=> 3-Oxopalmitoyl-CoA + NADH + H+ (R04737, EC 1.1.1.35). Catalysed by 3-hydroxyacyl-CoA dehydrogenase: HFP57_14650.
4) 3-Oxopalmitoyl-CoA <=> Tetradecanoyl-CoA + Acetyl-CoA. Tetradecanoyl-CoA + Acetyl-CoA <=> CoA + 3-Oxopalmitoyl-CoA (R03991, EC 2.3.1.16). Catalysed by acetyl-CoA acyltransferase: HFP57_00840, HFP57_10635, HFP57_17700.
5) Tetradecanoyl-CoA <=> trans-Tetradec-2-enoyl-CoA. Tetradecanoyl-CoA + FAD <=> trans-Tetradec-2-enoyl-CoA + FADH2 (R03990, EC 1.3.8.7). Catalysed by acyl-CoA dehydrogenase: HFP57_01330, HFP57_07835, HFP57_10315, HFP57_10405, HFP57_10630, HFP57_17395.
6) trans-Tetradec-2-enoyl-CoA <=> (S)-3-Hydroxytetradecanoyl-CoA. (S)-3-Hydroxytetradecanoyl-CoA <=> trans-Tetradec-2-enoyl-CoA + H2O (R04740, EC 4.2.1.17). Catalysed by enoyl-CoA hydratase: HFP57_05730.
7) (S)-3-Hydroxytetradecanoyl-CoA <=> 3-Oxotetradecanoyl-CoA. (S)-3-Hydroxytetradecanoyl-CoA + NAD+ <=> 3-Oxotetradecanoyl-CoA + NADH (R04739, EC 1.1.1.35). Catalysed by 3-hydroxyacyl-CoA dehydrogenase: HFP57_14650.
8) 3-Oxotetradecanoyl-CoA <=> Lauroyl-CoA + Acetyl-CoA. Lauroyl-CoA + Acetyl-CoA <=> CoA + 3-Oxotetradecanoyl-CoA (R03858, EC 2.3.1.16). Catalysed by acetyl-CoA acyltransferase: HFP57_00840, HFP57_10635, HFP57_17700.
9) Lauroyl-CoA <=> 2-trans-Dodecenoyl-CoA. Lauroyl-CoA + FAD <=> 2-trans-Dodecenoyl-CoA + FADH2 (R03857, EC 1.3.8.7). Catalysed by acyl-CoA dehydrogenase: HFP57_01330, HFP57_07835, HFP57_10315, HFP57_10405, HFP57_10630, HFP57_17395.
10) 2-trans-Dodecenoyl-CoA <=> (S)-3-Hydroxydodecanoyl-CoA. (S)-3-Hydroxydodecanoyl-CoA <=> 2-trans-Dodecenoyl-CoA + H2O (R04170, EC 4.2.1.17). Catalysed by enoyl-CoA hydratase: HFP57_05730.
11) (S)-3-Hydroxydodecanoyl-CoA <=> 3-Oxododecanoyl-CoA. (S)-3-Hydroxydodecanoyl-CoA + NAD+ <=> 3-Oxododecanoyl-CoA + NADH + H+ (R04741, EC 1.1.1.35). Catalysed by 3-hydroxyacyl-CoA dehydrogenase: HFP57_14650.
12) 3-Oxododecanoyl-CoA <=> Decanoyl-CoA + Acetyl-CoA. Decanoyl-CoA + Acetyl-CoA <=> CoA + 3-Oxododecanoyl-CoA (R04742, EC 2.3.1.16). Catalysed by acetyl-CoA acyltransferase: HFP57_00840, HFP57_10635, HFP57_17700.
13) Decanoyl-CoA <=> trans-Dec-2-enoyl-CoA. Decanoyl-CoA + FAD <=> trans-Dec-2-enoyl-CoA + FADH2 (R04754, EC 1.3.8.7). Catalysed by acyl-CoA dehydrogenase: HFP57_01330, HFP57_07835, HFP57_10315, HFP57_10405, HFP57_10630, HFP57_17395.
14) trans-Dec-2-enoyl-CoA <=> (S)-Hydroxydecanoyl-CoA. (S)-Hydroxydecanoyl-CoA <=> trans-Dec-2-enoyl-CoA + H2O (R04744, EC 4.2.1.17). Catalysed by enoyl-CoA hydratase: HFP57_05730.
15) (S)-Hydroxydecanoyl-CoA <=> 3-Oxodecanoyl-CoA. (S)-Hydroxydecanoyl-CoA + NAD+ <=> 3-Oxodecanoyl-CoA + NADH + H+ (R04743, EC 1.1.1.35). Catalysed by 3-hydroxyacyl-CoA dehydrogenase: HFP57_14650.
16) 3-Oxodecanoyl-CoA <=> Octanoyl-CoA + Acetyl-CoA. Octanoyl-CoA + Acetyl-CoA <=> CoA + 3-Oxodecanoyl-CoA (R03778, EC 2.3.1.16). Catalysed by acetyl-CoA acyltransferase: HFP57_00840, HFP57_10635, HFP57_17700.
17) Octanoyl-CoA <=> trans-Oct-2-enoyl-CoA. Octanoyl-CoA + FAD <=> trans-Oct-2-enoyl-CoA + FADH2 (R03777, EC 1.3.8.7). Catalysed by acyl-CoA dehydrogenase: HFP57_01330, HFP57_07835, HFP57_10315, HFP57_10405, HFP57_10630, HFP57_17395.
18) trans-Oct-2-enoyl-CoA <=> (S)-3-Hydroxyoctanoyl-CoA. (S)-3-Hydroxyoctanoyl-CoA <=> trans-Oct-2-enoyl-CoA + H2O (R04746, EC 4.2.1.17). Catalysed by enoyl-CoA hydratase: HFP57_05730.
19) (S)-3-Hydroxyoctanoyl-CoA <=> 3-Oxooctanoyl-CoA. (S)-3-Hydroxyoctanoyl-CoA + NAD+ <=> 3-Oxooctanoyl-CoA + NADH + H+ (R04745, EC 1.1.1.35). Catalysed by 3-hydroxyacyl-CoA dehydrogenase: HFP57_14650.
20) 3-Oxooctanoyl-CoA <=> Hexanoyl-CoA + Acetyl-CoA. Hexanoyl-CoA + Acetyl-CoA <=> CoA + 3-Oxooctanoyl-CoA (R04747, EC 2.3.1.16). Catalysed by acetyl-CoA acyltransferase: HFP57_00840, HFP57_10635, HFP57_17700.
21) Hexanoyl-CoA <=> trans-Hex-2-enoyl-CoA. Hexanoyl-CoA + FAD <=> trans-Hex-2-enoyl-CoA + FADH2 (R04751, EC 1.3.8.1, 1.3.8.7). Catalysed by butyryl-CoA dehydrogenase: HFP57_14405; acyl-CoA dehydrogenase: HFP57_01330, HFP57_07835, HFP57_10315, HFP57_10405, HFP57_10630, HFP57_17395.
22) trans-Hex-2-enoyl-CoA <=> (S)-Hydroxyhexanoyl-CoA. (S)-Hydroxyhexanoyl-CoA <=> trans-Hex-2-enoyl-CoA + H2O (R04749, EC 4.2.1.17). Catalysed by enoyl-CoA hydratase: HFP57_05730.
23) (S)-Hydroxyhexanoyl-CoA <=> 3-Oxohexanoyl-CoA. (S)-Hydroxyhexanoyl-CoA + NAD+ <=> 3-Oxohexanoyl-CoA + NADH + H+ (R04748, EC 1.1.1.35). Catalysed by 3-hydroxyacyl-CoA dehydrogenase: HFP57_14650.
24) 3-Oxohexanoyl-CoA <=> Butanoyl-CoA + Acetyl-CoA. Acetyl-CoA + Butanoyl-CoA <=> CoA + 3-Oxohexanoyl-CoA (R01177, EC 2.3.1.16, 2.3.1.9). Catalysed by acetyl-CoA C-acetyltransferase: HFP57_02395, HFP57_02450, HFP57_05920, HFP57_14395, HFP57_14690; acetyl-CoA acyltransferase: HFP57_00840, HFP57_10635, HFP57_17700.
25) Butanoyl-CoA <=> Crotonoyl-CoA. Butanoyl-CoA + FAD <=> FADH2 + Crotonoyl-CoA (R01175, EC 1.3.8.1, 1.3.8.7). Catalysed by butyryl-CoA dehydrogenase: HFP57_14405; acyl-CoA dehydrogenase: HFP57_01330, HFP57_07835, HFP57_10315, HFP57_10405, HFP57_10630, HFP57_17395.
26) Crotonoyl-CoA <=> (S)-3-Hydroxybutanoyl-CoA. (S)-3-Hydroxybutanoyl-CoA <=> Crotonoyl-CoA + H2O (R03026, EC 4.2.1.150, 4.2.1.17). Catalysed by enoyl-CoA hydratase: HFP57_05730; short-chain-enoyl-CoA hydratase: HFP57_16370.
27) (S)-3-Hydroxybutanoyl-CoA <=> Acetoacetyl-CoA. (S)-3-Hydroxybutanoyl-CoA + NAD+ <=> Acetoacetyl-CoA + NADH + H+ (R01975, EC 1.1.1.35). Catalysed by 3-hydroxyacyl-CoA dehydrogenase: HFP57_14650.
28) Acetoacetyl-CoA <=> Acetyl-CoA. 2 Acetyl-CoA <=> CoA + Acetoacetyl-CoA (R00238, EC 2.3.1.16, 2.3.1.9). Catalysed by acetyl-CoA C-acetyltransferase: HFP57_02395, HFP57_02450, HFP57_05920, HFP57_14395, HFP57_14690; acetyl-CoA acyltransferase: HFP57_00840, HFP57_10635, HFP57_17700.

## Citrate cycle (TCA cycle, Krebs cycle) (module M00009, complete in this genome)
1) Acetyl-CoA + Oxaloacetate <=> Citrate. Citrate + CoA <=> Acetyl-CoA + H2O + Oxaloacetate (R00351, EC 2.3.3.1). Catalysed by citrate synthase: HFP57_04525.
2) Citrate <=> Isocitrate. Citrate <=> cis-Aconitate + H2O (R01325, EC 4.2.1.3). Catalysed by aconitate hydratase A / 2-methylisocitrate dehydratase: acnA (HFP57_13610). Then: Isocitrate <=> cis-Aconitate + H2O (R01900, EC 4.2.1.3). Catalysed by aconitate hydratase A / 2-methylisocitrate dehydratase: acnA. Alternatively: Citrate <=> Isocitrate (R01324, EC 4.2.1.3). Catalysed by aconitate hydratase A / 2-methylisocitrate dehydratase: acnA.
3) Isocitrate <=> 2-Oxoglutarate. Isocitrate + NADP+ <=> Oxalosuccinate + NADPH + H+ (R01899, EC 1.1.1.42). Catalysed by isocitrate dehydrogenase: HFP57_03270. Then: Oxalosuccinate <=> 2-Oxoglutarate + CO2 (R00268, EC 1.1.1.42). Catalysed by isocitrate dehydrogenase: HFP57_03270. Alternatively: Isocitrate + NADP+ <=> 2-Oxoglutarate + CO2 + NADPH + H+ (R00267, EC 1.1.1.42). Catalysed by isocitrate dehydrogenase: HFP57_03270.
4) 2-Oxoglutarate + Enzyme N6-(lipoyl)lysine => [Dihydrolipoyllysine-residue succinyltransferase] S-succinyldihydrolipoyllysine. 2-Oxoglutarate + Thiamin diphosphate <=> 3-Carboxy-1-hydroxypropyl-ThPP + CO2 (R00621, EC 1.2.4.2). Catalysed by 2-oxoglutarate dehydrogenase E1 component: HFP57_08810. Then: 3-Carboxy-1-hydroxypropyl-ThPP + Enzyme N6-(lipoyl)lysine <=> [Dihydrolipoyllysine-residue succinyltransferase] S-succinyldihydrolipoyllysine + Thiamin diphosphate (R03316, EC 1.2.4.2). Catalysed by 2-oxoglutarate dehydrogenase E1 component: HFP57_08810. Alternatively: 2-Oxoglutarate + Enzyme N6-(lipoyl)lysine <=> [Dihydrolipoyllysine-residue succinyltransferase] S-succinyldihydrolipoyllysine + CO2 (R01700, EC 1.2.4.2). Catalysed by 2-oxoglutarate dehydrogenase E1 component: HFP57_08810.
5) [Dihydrolipoyllysine-residue succinyltransferase] S-succinyldihydrolipoyllysine => Succinyl-CoA + Enzyme N6-(dihydrolipoyl)lysine. Succinyl-CoA + Enzyme N6-(dihydrolipoyl)lysine <=> CoA + [Dihydrolipoyllysine-residue succinyltransferase] S-succinyldihydrolipoyllysine (R02570, EC 2.3.1.61). Catalysed by 2-oxoglutarate dehydrogenase E2 component (dihydrolipoamide succinyltransferase): odhB (HFP57_08805).
6) Enzyme N6-(dihydrolipoyl)lysine <=> Enzyme N6-(lipoyl)lysine. Enzyme N6-(dihydrolipoyl)lysine + NAD+ <=> Enzyme N6-(lipoyl)lysine + NADH + H+ (R07618, EC 1.8.1.4). Catalysed by dihydrolipoyl dehydrogenase: lpdA (HFP57_08790), lpdA (HFP57_14990).
Alternative to steps 4-5: 2-Oxoglutarate <=> Succinyl-CoA. 2 Reduced ferredoxin + Succinyl-CoA + CO2 + 2 H+ <=> 2 Oxidized ferredoxin + 2-Oxoglutarate + CoA (R01197, EC 1.2.7.11, 1.2.7.3). Catalysed by 2-oxoglutarate/2-oxoacid ferredoxin oxidoreductase subunit alpha: HFP57_02620; 2-oxoglutarate/2-oxoacid ferredoxin oxidoreductase subunit beta: HFP57_02625.
7) Succinyl-CoA <=> Succinate. ATP + Succinate + CoA <=> ADP + Orthophosphate + Succinyl-CoA (R00405, EC 6.2.1.5). Catalysed by succinyl-CoA synthetase alpha subunit: sucD (HFP57_08815); succinyl-CoA synthetase beta subunit: sucC (HFP57_12510).
8) Succinate <=> Fumarate. Quinone + Succinate <=> Hydroquinone + Fumarate (R02164, EC 1.3.5.1). Catalysed by succinate dehydrogenase flavoprotein subunit: HFP57_08910; succinate dehydrogenase iron-sulfur subunit: HFP57_08870; succinate dehydrogenase cytochrome b subunit: sdhC (HFP57_08920); succinate dehydrogenase membrane anchor subunit: sdhD (HFP57_08915).
9) Fumarate <=> (S)-Malate. (S)-Malate <=> Fumarate + H2O (R01082, EC 4.2.1.2). Catalysed by fumarate hydratase, class II: fumC (HFP57_12675).
10) (S)-Malate <=> Oxaloacetate. (S)-Malate + NAD+ <=> Oxaloacetate + NADH + H+ (R00342, EC 1.1.1.37). Catalysed by malate dehydrogenase: mdh (HFP57_08820).

## Tetrahydrofolate biosynthesis, GTP => THF (module M00126, complete in this genome)
1) GTP <=> Formamidopyrimidine nucleoside triphosphate. GTP + H2O <=> Formamidopyrimidine nucleoside triphosphate (R00428, EC 3.5.4.16). Catalysed by GTP cyclohydrolase IA: folE (HFP57_01235).
2) Formamidopyrimidine nucleoside triphosphate <=> 2,5-Diaminopyrimidine nucleoside triphosphate. Formamidopyrimidine nucleoside triphosphate + H2O <=> 2,5-Diaminopyrimidine nucleoside triphosphate + Formate (R05046, EC 3.5.4.16). Catalysed by GTP cyclohydrolase IA: folE.
3) 2,5-Diaminopyrimidine nucleoside triphosphate <=> 2,5-Diamino-6-(5'-triphosphoryl-3',4'-trihydroxy-2'-oxopentyl)-amino-4-oxopyrimidine (R05048, EC 3.5.4.16). Catalysed by GTP cyclohydrolase IA: folE.
4) 2,5-Diamino-6-(5'-triphosphoryl-3',4'-trihydroxy-2'-oxopentyl)-amino-4-oxopyrimidine <=> 7,8-Dihydroneopterin 3'-triphosphate. 7,8-Dihydroneopterin 3'-triphosphate + H2O <=> 2,5-Diamino-6-(5'-triphosphoryl-3',4'-trihydroxy-2'-oxopentyl)-amino-4-oxopyrimidine (R04639, EC 3.5.4.16). Catalysed by GTP cyclohydrolase IA: folE.
5) 7,8-Dihydroneopterin 3'-triphosphate <=> Dihydroneopterin phosphate. Reaction R04638. No gene is listed for this step.
6) Dihydroneopterin phosphate <=> 7,8-Dihydroneopterin. Reaction R04621. No gene is listed for this step.
Alternative to steps 5-6: 7,8-Dihydroneopterin 3'-triphosphate <=> 7,8-Dihydroneopterin. 7,8-Dihydroneopterin 3'-triphosphate + 3 H2O <=> 7,8-Dihydroneopterin + 3 Orthophosphate (R04620, EC 3.1.3.1). Catalysed by alkaline phosphatase D: HFP57_14705, HFP57_17840.
7) 7,8-Dihydroneopterin <=> 6-(Hydroxymethyl)-7,8-dihydropterin. 7,8-Dihydroneopterin <=> Glycolaldehyde + 6-(Hydroxymethyl)-7,8-dihydropterin (R03504, EC 4.1.2.25). Catalysed by 7,8-dihydroneopterin aldolase/epimerase/oxygenase: HFP57_17655.
8) 6-(Hydroxymethyl)-7,8-dihydropterin <=> 6-Hydroxymethyl-7,8-dihydropterin diphosphate. ATP + 6-(Hydroxymethyl)-7,8-dihydropterin <=> AMP + 6-Hydroxymethyl-7,8-dihydropterin diphosphate (R03503, EC 2.7.6.3). Catalysed by 2-amino-4-hydroxy-6-hydroxymethyldihydropteridine diphosphokinase: folK (HFP57_05145).
9) From the product of step 7: 6-(Hydroxymethyl)-7,8-dihydropterin <=> Dihydropteroate. 6-(Hydroxymethyl)-7,8-dihydropterin + 4-Aminobenzoate <=> Dihydropteroate + H2O (R03066, EC 2.5.1.15). Catalysed by dihydropteroate synthase: folP (HFP57_00215).
10) From the product of step 8: 6-Hydroxymethyl-7,8-dihydropterin diphosphate <=> Dihydropteroate. 6-Hydroxymethyl-7,8-dihydropterin diphosphate + 4-Aminobenzoate <=> Diphosphate + Dihydropteroate (R03067, EC 2.5.1.15). Catalysed by dihydropteroate synthase: folP.
11) Dihydropteroate <=> Dihydrofolate. ATP + Dihydropteroate + L-Glutamate <=> ADP + Orthophosphate + Dihydrofolate (R02237, EC 6.3.2.12, 6.3.2.17). Catalysed by dihydrofolate synthase / folylpolyglutamate synthase: HFP57_02770.
12) Dihydrofolate <=> Tetrahydrofolate. Tetrahydrofolate + NAD+ <=> Dihydrofolate + NADH + H+ (R00936, EC 1.5.1.3). Catalysed by dihydrofolate reductase: HFP57_17175. Alternatively: Tetrahydrofolate + NADP+ <=> Dihydrofolate + NADPH + H+ (R00939, EC 1.5.1.3). Catalysed by dihydrofolate reductase: HFP57_17175.

## De novo purine biosynthesis, PRPP + glutamine => IMP (module M00048, complete in this genome)
1) 5-Phospho-alpha-D-ribose 1-diphosphate + L-Glutamine <=> 5-Phosphoribosylamine. 5-Phosphoribosylamine + Diphosphate + L-Glutamate <=> L-Glutamine + 5-Phospho-alpha-D-ribose 1-diphosphate + H2O (R01072, EC 2.4.2.14). Catalysed by amidophosphoribosyltransferase: HFP57_02680.
2) 5-Phosphoribosylamine <=> 5'-Phosphoribosylglycinamide. ATP + 5-Phosphoribosylamine + Glycine <=> ADP + Orthophosphate + 5'-Phosphoribosylglycinamide (R04144, EC 6.3.4.13). Catalysed by phosphoribosylamine---glycine ligase: purD (HFP57_11045).
3) 5'-Phosphoribosylglycinamide <=> 5'-Phosphoribosyl-N-formylglycinamide. 10-Formyltetrahydrofolate + 5'-Phosphoribosylglycinamide <=> Tetrahydrofolate + 5'-Phosphoribosyl-N-formylglycinamide (R04325, EC 2.1.2.2). Catalysed by phosphoribosylglycinamide formyltransferase 1: HFP57_03155. Alternatively: Formate + ATP + 5'-Phosphoribosylglycinamide <=> ADP + Orthophosphate + 5'-Phosphoribosyl-N-formylglycinamide (R06974, EC 6.3.1.21). Catalysed by phosphoribosylglycinamide formyltransferase 2: purT (HFP57_15315).
4) 5'-Phosphoribosyl-N-formylglycinamide <=> 2-(Formamido)-N1-(5'-phosphoribosyl)acetamidine. ATP + 5'-Phosphoribosyl-N-formylglycinamide + L-Glutamine + H2O <=> ADP + Orthophosphate + 2-(Formamido)-N1-(5'-phosphoribosyl)acetamidine + L-Glutamate (R04463, EC 6.3.5.3). Catalysed by phosphoribosylformylglycinamidine synthase subunit PurS: purS (HFP57_17575); phosphoribosylformylglycinamidine synthase subunit PurQ / glutaminase: purQ (HFP57_17570); phosphoribosylformylglycinamidine synthase subunit PurL: purL (HFP57_15395).
5) 2-(Formamido)-N1-(5'-phosphoribosyl)acetamidine <=> Aminoimidazole ribotide. ATP + 2-(Formamido)-N1-(5'-phosphoribosyl)acetamidine <=> ADP + Orthophosphate + Aminoimidazole ribotide (R04208, EC 6.3.3.1). Catalysed by phosphoribosylformylglycinamidine cyclo-ligase: HFP57_03160.
6) Aminoimidazole ribotide <=> 5-Carboxyamino-1-(5-phospho-D-ribosyl)imidazole. ATP + Aminoimidazole ribotide + HCO3- <=> ADP + Orthophosphate + 5-Carboxyamino-1-(5-phospho-D-ribosyl)imidazole (R07404, EC 6.3.4.18). Catalysed by 5-(carboxyamino)imidazole ribonucleotide synthase: HFP57_10980.
7) 5-Carboxyamino-1-(5-phospho-D-ribosyl)imidazole <=> 1-(5-Phospho-D-ribosyl)-5-amino-4-imidazolecarboxylate (R07405, EC 5.4.99.18). Catalysed by 5-(carboxyamino)imidazole ribonucleotide mutase: purE (HFP57_10975).
8) 1-(5-Phospho-D-ribosyl)-5-amino-4-imidazolecarboxylate <=> 1-(5'-Phosphoribosyl)-5-amino-4-(N-succinocarboxamide)-imidazole. ATP + 1-(5-Phospho-D-ribosyl)-5-amino-4-imidazolecarboxylate + L-Aspartate <=> ADP + Orthophosphate + 1-(5'-Phosphoribosyl)-5-amino-4-(N-succinocarboxamide)-imidazole (R04591, EC 6.3.2.6). Catalysed by phosphoribosylaminoimidazole-succinocarboxamide synthase: HFP57_17590.
9) 1-(5'-Phosphoribosyl)-5-amino-4-(N-succinocarboxamide)-imidazole <=> 1-(5'-Phosphoribosyl)-5-amino-4-imidazolecarboxamide. 1-(5'-Phosphoribosyl)-5-amino-4-(N-succinocarboxamide)-imidazole <=> Fumarate + 1-(5'-Phosphoribosyl)-5-amino-4-imidazolecarboxamide (R04559, EC 4.3.2.2). Catalysed by adenylosuccinate lyase: HFP57_01000.
10) 1-(5'-Phosphoribosyl)-5-amino-4-imidazolecarboxamide <=> 1-(5'-Phosphoribosyl)-5-formamido-4-imidazolecarboxamide. 10-Formyltetrahydrofolate + 1-(5'-Phosphoribosyl)-5-amino-4-imidazolecarboxamide <=> Tetrahydrofolate + 1-(5'-Phosphoribosyl)-5-formamido-4-imidazolecarboxamide (R04560, EC 2.1.2.3). Catalysed by phosphoribosylaminoimidazolecarboxamide formyltransferase / IMP cyclohydrolase: purH (HFP57_12110).
11) 1-(5'-Phosphoribosyl)-5-formamido-4-imidazolecarboxamide <=> IMP. IMP + H2O <=> 1-(5'-Phosphoribosyl)-5-formamido-4-imidazolecarboxamide (R01127, EC 3.5.4.10). Catalysed by phosphoribosylaminoimidazolecarboxamide formyltransferase / IMP cyclohydrolase: purH.

## Valine/isoleucine biosynthesis, pyruvate => valine / 2-oxobutanoate => isoleucine (module M00019, complete in this genome)
1) Pyruvate <=> (S)-2-Acetolactate. (S)-2-Acetolactate + CO2 <=> 2 Pyruvate (R00226, EC 2.2.1.6). Catalysed by acetolactate synthase I/II/III large subunit: HFP57_01595, HFP57_02315, HFP57_06440; acetolactate synthase I/III small subunit: ilvN (HFP57_01590).
2) (S)-2-Acetolactate <=> 3-Hydroxy-3-methyl-2-oxobutanoic acid (R05071, EC 1.1.1.86). Catalysed by ketol-acid reductoisomerase: ilvC (HFP57_01580).
3) 3-Hydroxy-3-methyl-2-oxobutanoic acid => (R)-2,3-Dihydroxy-3-methylbutanoate. (R)-2,3-Dihydroxy-3-methylbutanoate + NADP+ <=> 3-Hydroxy-3-methyl-2-oxobutanoic acid + NADPH + H+ (R04440, EC 1.1.1.86). Catalysed by ketol-acid reductoisomerase: ilvC.
Alternative to steps 2-3: (S)-2-Acetolactate => (R)-2,3-Dihydroxy-3-methylbutanoate. (R)-2,3-Dihydroxy-3-methylbutanoate + NADP+ <=> (S)-2-Acetolactate + NADPH + H+ (R04439, EC 1.1.1.86). Catalysed by ketol-acid reductoisomerase: ilvC.
4) (R)-2,3-Dihydroxy-3-methylbutanoate <=> 3-Methyl-2-oxobutanoic acid. (R)-2,3-Dihydroxy-3-methylbutanoate <=> 3-Methyl-2-oxobutanoic acid + H2O (R04441, EC 4.2.1.9). Catalysed by dihydroxy-acid dehydratase: ilvD (HFP57_04340).
5) 3-Methyl-2-oxobutanoic acid <=> L-Valine. L-Valine + 2-Oxoglutarate <=> 3-Methyl-2-oxobutanoic acid + L-Glutamate (R01214, EC 2.6.1.42). Catalysed by branched-chain amino acid aminotransferase: HFP57_00115, HFP57_15015.
6) New starting compound: 2-Oxobutanoate <=> (S)-2-Aceto-2-hydroxybutanoate. Pyruvate + 2-Oxobutanoate <=> (S)-2-Aceto-2-hydroxybutanoate + CO2 (R08648, EC 2.2.1.6). Catalysed by acetolactate synthase I/II/III large subunit: HFP57_01595, HFP57_02315, HFP57_06440; acetolactate synthase I/III small subunit: ilvN.
7) (S)-2-Aceto-2-hydroxybutanoate <=> (R)-3-Hydroxy-3-methyl-2-oxopentanoate (R05069, EC 1.1.1.86). Catalysed by ketol-acid reductoisomerase: ilvC.
8) (R)-3-Hydroxy-3-methyl-2-oxopentanoate => (R)-2,3-Dihydroxy-3-methylpentanoate. (R)-2,3-Dihydroxy-3-methylpentanoate + NADP+ <=> (R)-3-Hydroxy-3-methyl-2-oxopentanoate + NADPH + H+ (R05068, EC 1.1.1.86). Catalysed by ketol-acid reductoisomerase: ilvC.
9) (R)-2,3-Dihydroxy-3-methylpentanoate <=> (S)-3-Methyl-2-oxopentanoic acid. (R)-2,3-Dihydroxy-3-methylpentanoate <=> (S)-3-Methyl-2-oxopentanoic acid + H2O (R05070, EC 4.2.1.9). Catalysed by dihydroxy-acid dehydratase: ilvD.
10) (S)-3-Methyl-2-oxopentanoic acid <=> L-Isoleucine. L-Isoleucine + 2-Oxoglutarate <=> (S)-3-Methyl-2-oxopentanoic acid + L-Glutamate (R02199, EC 2.6.1.42). Catalysed by branched-chain amino acid aminotransferase: HFP57_00115, HFP57_15015.

## Histidine biosynthesis, PRPP => histidine (module M00026, complete in this genome)
1) 5-Phospho-alpha-D-ribose 1-diphosphate <=> 1-(5-Phospho-D-ribosyl)-ATP. 1-(5-Phospho-D-ribosyl)-ATP + Diphosphate <=> ATP + 5-Phospho-alpha-D-ribose 1-diphosphate (R01071, EC 2.4.2.17). Catalysed by ATP phosphoribosyltransferase: HFP57_10075; ATP phosphoribosyltransferase regulatory subunit: HFP57_08115.
2) 1-(5-Phospho-D-ribosyl)-ATP <=> Phosphoribosyl-AMP. 1-(5-Phospho-D-ribosyl)-ATP + H2O <=> Phosphoribosyl-AMP + Diphosphate (R04035, EC 3.6.1.31). Catalysed by phosphoribosyl-ATP pyrophosphohydrolase: HFP57_12640.
3) Phosphoribosyl-AMP <=> 5-(5-Phospho-D-ribosylaminoformimino)-1-(5-phosphoribosyl)-imidazole-4-carboxamide. Phosphoribosyl-AMP + H2O <=> 5-(5-Phospho-D-ribosylaminoformimino)-1-(5-phosphoribosyl)-imidazole-4-carboxamide (R04037, EC 3.5.4.19). Catalysed by phosphoribosyl-AMP cyclohydrolase: hisI (HFP57_02685).
4) 5-(5-Phospho-D-ribosylaminoformimino)-1-(5-phosphoribosyl)-imidazole-4-carboxamide <=> N-(5'-Phospho-D-1'-ribulosylformimino)-5-amino-1-(5''-phospho-D-ribosyl)-4-imidazolecarboxamide (R04640, EC 5.3.1.16). Catalysed by phosphoribosylformimino-5-aminoimidazole carboxamide ribotide isomerase: hisA (HFP57_12655).
5) N-(5'-Phospho-D-1'-ribulosylformimino)-5-amino-1-(5''-phospho-D-ribosyl)-4-imidazolecarboxamide <=> D-erythro-1-(Imidazol-4-yl)glycerol 3-phosphate. N-(5'-Phospho-D-1'-ribulosylformimino)-5-amino-1-(5''-phospho-D-ribosyl)-4-imidazolecarboxamide + L-Glutamine <=> D-erythro-1-(Imidazol-4-yl)glycerol 3-phosphate + 1-(5'-Phosphoribosyl)-5-amino-4-imidazolecarboxamide + L-Glutamate (R04558, EC 4.3.2.10). Catalysed by imidazole glycerol-phosphate synthase subunit HisF: hisF (HFP57_12650); imidazole glycerol-phosphate synthase subunit HisH: hisH (HFP57_12660).
6) D-erythro-1-(Imidazol-4-yl)glycerol 3-phosphate <=> 3-(Imidazol-4-yl)-2-oxopropyl phosphate. D-erythro-1-(Imidazol-4-yl)glycerol 3-phosphate <=> 3-(Imidazol-4-yl)-2-oxopropyl phosphate + H2O (R03457, EC 4.2.1.19). Catalysed by imidazoleglycerol-phosphate dehydratase: hisB (HFP57_12665).
7) 3-(Imidazol-4-yl)-2-oxopropyl phosphate <=> L-Histidinol phosphate. L-Histidinol phosphate + 2-Oxoglutarate <=> 3-(Imidazol-4-yl)-2-oxopropyl phosphate + L-Glutamate (R03243, EC 2.6.1.9). Catalysed by histidinol-phosphate aminotransferase: HFP57_11685.
8) L-Histidinol phosphate <=> L-Histidinol. L-Histidinol phosphate + H2O <=> L-Histidinol + Orthophosphate (R03013, EC 3.1.3.15). Catalysed by histidinol-phosphatase: HFP57_11620.
9) L-Histidinol <=> L-Histidinal. L-Histidinol + NAD+ <=> L-Histidinal + NADH + H+ (R03012, EC 1.1.1.23). Catalysed by histidinol dehydrogenase: hisD (HFP57_10080).
10) L-Histidinal <=> L-Histidine. L-Histidinal + H2O + NAD+ <=> L-Histidine + NADH + H+ (R01163, EC 1.1.1.23). Catalysed by histidinol dehydrogenase: hisD.

## Glycolysis (Embden-Meyerhof pathway), glucose => pyruvate (module M00001, complete in this genome)
1) alpha-D-Glucose <=> alpha-D-Glucose 6-phosphate. ATP + alpha-D-Glucose <=> ADP + alpha-D-Glucose 6-phosphate (R01786, EC 2.7.1.2). Catalysed by glucokinase: glk (HFP57_10300).
2) alpha-D-Glucose 6-phosphate <=> D-Fructose 6-phosphate (R13199, EC 5.3.1.9). Catalysed by glucose-6-phosphate isomerase: pgi (HFP57_07200).
3) D-Fructose 6-phosphate <=> D-Fructose 1,6-bisphosphate. ATP + D-Fructose 6-phosphate <=> ADP + D-Fructose 1,6-bisphosphate (R00756, EC 2.7.1.11). Catalysed by ATP-dependent phosphofructokinase / diphosphate-dependent phosphofructokinase: HFP57_11690.
4) D-Fructose 1,6-bisphosphate <=> Glycerone phosphate + D-Glyceraldehyde 3-phosphate (R01068, EC 4.1.2.13). Catalysed by fructose-bisphosphate aldolase, class I: HFP57_04680.
5) Glycerone phosphate <=> D-Glyceraldehyde 3-phosphate. D-Glyceraldehyde 3-phosphate <=> Glycerone phosphate (R01015, EC 5.3.1.1). Catalysed by triosephosphate isomerase (TIM): HFP57_04455.
6) D-Glyceraldehyde 3-phosphate <=> 3-Phospho-D-glyceroyl phosphate. D-Glyceraldehyde 3-phosphate + Orthophosphate + NAD+ <=> 3-Phospho-D-glyceroyl phosphate + NADH + H+ (R01061, EC 1.2.1.12). Catalysed by glyceraldehyde 3-phosphate dehydrogenase (phosphorylating): gap (HFP57_04700).
7) 3-Phospho-D-glyceroyl phosphate <=> 3-Phospho-D-glycerate. ATP + 3-Phospho-D-glycerate <=> ADP + 3-Phospho-D-glyceroyl phosphate (R01512, EC 2.7.2.3). Catalysed by phosphoglycerate kinase: HFP57_04695.
